Pathway: Metabolic pathways - Gekko japonicus (Schlegel's Japanese gecko) (part 8 of 14)
KEGG pathway gja01100
Organism: Gekko japonicus (Schlegel's Japanese gecko) (Eukaryotes > Animals > Reptiles > Squamata)
Projected from a reference pathway through KEGG orthologs, so not all of it need apply to this organism.

Further reactions:
  Glyoxylate <=> (4R)-4-Hydroxy-2-oxoglutarate. (4R)-4-Hydroxy-2-oxoglutarate <=> Pyruvate + Glyoxylate (R00471, EC 4.1.3.16). Catalysed by 4-hydroxy-2-oxoglutarate aldolase: HOGA1 (107114457).
  (4R)-4-Hydroxy-2-oxoglutarate <=> L-erythro-4-Hydroxyglutamate. L-erythro-4-Hydroxyglutamate + 2-Oxoglutarate <=> (4R)-4-Hydroxy-2-oxoglutarate + L-Glutamate (R05052, EC 2.6.1.1). Catalysed by aspartate aminotransferase, cytoplasmic: GOT1L1, GOT1; aspartate aminotransferase, mitochondrial: GOT2.
  L-erythro-4-Hydroxyglutamate <=> L-1-Pyrroline-3-hydroxy-5-carboxylate. L-1-Pyrroline-3-hydroxy-5-carboxylate + NAD+ + 2 H2O <=> L-erythro-4-Hydroxyglutamate + NADH + H+ (R04444, EC 1.2.1.88). Catalysed by 1-pyrroline-5-carboxylate dehydrogenase: ALDH4A1.
  L-erythro-4-Hydroxyglutamate <=> L-1-Pyrroline-3-hydroxy-5-carboxylate. L-1-Pyrroline-3-hydroxy-5-carboxylate + NADP+ + 2 H2O <=> L-erythro-4-Hydroxyglutamate + NADPH + H+ (R04445, EC 1.2.1.88). Catalysed by 1-pyrroline-5-carboxylate dehydrogenase: ALDH4A1.
  L-erythro-4-Hydroxyglutamate <=> L-4-Hydroxyglutamate semialdehyde. L-erythro-4-Hydroxyglutamate + NADH + H+ <=> L-4-Hydroxyglutamate semialdehyde + NAD+ + H2O (R05051, EC 1.2.1.88). Catalysed by 1-pyrroline-5-carboxylate dehydrogenase: ALDH4A1.
  L-Serine + Glyoxylate <=> Glycine + Hydroxypyruvate. L-Serine + Pyruvate <=> Hydroxypyruvate + L-Alanine (R00585, EC 2.6.1.51). Catalysed by alanine-glyoxylate transaminase / serine-glyoxylate transaminase / serine-pyruvate transaminase: AGXT.
  Pyridoxine <=> Pyridoxine phosphate. ATP + Pyridoxine <=> ADP + Pyridoxine phosphate (R01909, EC 2.7.1.35). Catalysed by pyridoxine kinase: PDXK (107109237).
  Pyridoxine <=> Pyridoxine phosphate. Pyridoxine + Orthophosphate <=> Pyridoxine phosphate + H2O (R01911, EC 3.1.3.74). Catalysed by pyridoxal phosphatase: PDXP (107105933); pyridoxal phosphate phosphatase PHOSPHO2: PHOSPHO2 (107119693).
  Hydroxypyruvate <=> 2-Hydroxy-3-oxopropanoate (R01394, EC 5.3.1.22). Catalysed by hydroxypyruvate isomerase: HYI (107106439).
  Glycine <=> L-2-Amino-3-oxobutanoic acid. Acetyl-CoA + Glycine <=> CoA + L-2-Amino-3-oxobutanoic acid (R00371, EC 2.3.1.29). Catalysed by glycine C-acetyltransferase: GCAT (107105941).
  Glycine <=> L-Threonine. L-Threonine <=> Glycine + Acetaldehyde (R00751, EC 4.1.2.48). Catalysed by threonine aldolase: 107115318.
  L-Threonine <=> L-2-Amino-3-oxobutanoic acid. L-Threonine + NAD+ <=> L-2-Amino-3-oxobutanoic acid + NADH + H+ (R01465, EC 1.1.1.103). Catalysed by threonine 3-dehydrogenase: 107113798.
  L-Aspartate <=> N-Acetyl-L-aspartate. Acetyl-CoA + L-Aspartate <=> CoA + N-Acetyl-L-aspartate (R00487, EC 2.3.1.17). Catalysed by aspartate N-acetyltransferase: ASPNAT (107121903).
  L-Aspartate <=> N-Acetyl-L-aspartate. N-Acetyl-L-aspartate + H2O <=> Acetate + L-Aspartate (R00488, EC 3.5.1.15). Catalysed by aspartoacylase: ASPA (107106700).
  D-Aspartate <=> Oxaloacetate. D-Aspartate + H2O + Oxygen <=> Oxaloacetate + Ammonia + Hydrogen peroxide (R00359, EC 1.4.3.1). Catalysed by D-aspartate oxidase: DDO (107109811).
  Acetate <=> Acetyl-CoA. Acetyl-CoA + H2O <=> CoA + Acetate (R00227, EC 3.1.2.1). Catalysed by acetyl-CoA hydrolase: ACOT12 (107120563).
  Acetate <=> Acetyl adenylate. ATP + Acetate <=> Diphosphate + Acetyl adenylate (R00316, EC 6.2.1.1). Catalysed by acetyl-CoA synthetase: ACSS2, 107123182, ACSS1.
  Acetyl adenylate <=> Acetyl-CoA. Acetyl adenylate + CoA <=> AMP + Acetyl-CoA (R00236, EC 6.2.1.1). Catalysed by acetyl-CoA synthetase: ACSS2, 107123182, ACSS1.
  Acetaldehyde <=> Acetate. Acetaldehyde + NAD+ + H2O <=> Acetate + NADH + H+ (R00710, EC 1.2.1.3). Catalysed by aldehyde dehydrogenase (NAD+): ALDH3A2, ALDH2, ALDH16A1; aldehyde dehydrogenase family 9 member A1: 107106980, ALDH9A1; aldehyde dehydrogenase family 7 member A1: ALDH7A1.
  Acetaldehyde <=> Acetate. Acetaldehyde + NADP+ + H2O <=> Acetate + NADPH + H+ (R00711, EC 1.2.1.5). Catalysed by aldehyde dehydrogenase (NAD(P)+): 107112043, 107121288.
  Pyruvate <=> (R)-Lactate. (R)-Lactate + 2 Ferricytochrome c <=> Pyruvate + 2 Ferrocytochrome c + 2 H+ (R00197, EC 1.1.2.4). Catalysed by D-lactate dehydrogenase (cytochrome): LDHD (107107894).
  Acetyl phosphate <=> Acetate. Acetyl phosphate + H2O <=> Acetate + Orthophosphate (R00317, EC 3.6.1.7). Catalysed by acylphosphatase: 107111040, ACYP1 (107118326).
  Pyruvate <=> Acetyl-CoA. Pyruvate + CoA + NAD+ <=> Acetyl-CoA + CO2 + NADH + H+ (R00209, EC 1.2.1.104). Catalysed by pyruvate dehydrogenase E1 component subunit alpha: PDHA1 (107115848); pyruvate dehydrogenase E1 component subunit beta: PDHB (107119615); dihydrolipoyl dehydrogenase: DLD; pyruvate dehydrogenase E2 component (dihydrolipoyllysine-residue acetyltransferase): DLAT (107116149).
  Pyruvate <=> (S)-Lactate. (S)-Lactate + NAD+ <=> Pyruvate + NADH + H+ (R00703, EC 1.1.1.27). Catalysed by L-lactate dehydrogenase: 107112914, 107115555.
  Pyruvate <=> L-Cysteine. L-Cysteine + H2O <=> Hydrogen sulfide + Pyruvate + Ammonia (R00782, EC 4.4.1.1, 4.4.1.13). Catalysed by kynurenine---oxoglutarate transaminase / cysteine-S-conjugate beta-lyase / glutamine---phenylpyruvate transaminase: KYAT1, KYAT3; cystathionine gamma-lyase: CTH.
  L-Cystine <=> Thiocysteine. L-Cystine + H2O <=> Pyruvate + Ammonia + Thiocysteine (R02408, EC 4.4.1.1, 4.4.1.13). Catalysed by kynurenine---oxoglutarate transaminase / cysteine-S-conjugate beta-lyase / glutamine---phenylpyruvate transaminase: KYAT1, KYAT3; cystathionine gamma-lyase: CTH.
  L-Cysteate <=> 3-Sulfopyruvate. L-Cysteate + 2-Oxoglutarate <=> 3-Sulfopyruvate + L-Glutamate (R02433, EC 2.6.1.1). Catalysed by aspartate aminotransferase, cytoplasmic: GOT1L1, GOT1; aspartate aminotransferase, mitochondrial: GOT2.
  Pyruvate <=> Mercaptopyruvate. Mercaptopyruvate + Thioredoxin <=> Hydrogen sulfide + Pyruvate + Thioredoxin disulfide (R03105, EC 2.8.1.2). Catalysed by thiosulfate/3-mercaptopyruvate sulfurtransferase: MPST (107123256), TST (107123258).
  Mercaptopyruvate <=> L-Cysteine. L-Cysteine + 2-Oxoglutarate <=> Mercaptopyruvate + L-Glutamate (R00895, EC 2.6.1.3). Catalysed by cysteine transaminase: CISD1 (107124654).
  3-Sulfinylpyruvate <=> 3-Sulfino-L-alanine. 3-Sulfino-L-alanine + 2-Oxoglutarate <=> 3-Sulfinylpyruvate + L-Glutamate (R02619, EC 2.6.1.1). Catalysed by aspartate aminotransferase, cytoplasmic: GOT1L1, GOT1; aspartate aminotransferase, mitochondrial: GOT2.
  3-Sulfino-L-alanine <=> L-Cysteine. L-Cysteine + Oxygen <=> 3-Sulfino-L-alanine (R00893, EC 1.13.11.20). Catalysed by cysteine dioxygenase: CDO1 (107114713).
  L-Cysteine + [Enzyme]-cysteine <=> [Enzyme]-S-sulfanylcysteine. [Enzyme]-cysteine + L-Cysteine <=> [Enzyme]-S-sulfanylcysteine + L-Alanine (R07460, EC 2.8.1.7). Catalysed by cysteine desulfurase: NFS1 (107107873).
  3-Sulfino-L-alanine <=> Hypotaurine. 3-Sulfino-L-alanine <=> Hypotaurine + CO2 (R02466, EC 4.1.1.15, 4.1.1.29). Catalysed by glutamate decarboxylase: GAD1, GAD2; sulfinoalanine decarboxylase / aspartate 1-decarboxylase: GADL1, CSAD.
  Taurine <=> L-Cysteate. L-Cysteate <=> Taurine + CO2 (R01682, EC 4.1.1.15, 4.1.1.29). Catalysed by glutamate decarboxylase: GAD1, GAD2; sulfinoalanine decarboxylase / aspartate 1-decarboxylase: GADL1, CSAD.
  Hypotaurine <=> Taurine. Hypotaurine + NADPH + H+ + Oxygen <=> Taurine + NADP+ + H2O (R12959, EC 1.8.1.-). Catalysed by dimethylaniline monooxygenase (N-oxide forming) / hypotaurine monooxygenase: 107110688, 107110957, 107110958, FMO3 (107110966), 107119941, 107119942.
  Mercaptopyruvate <=> L-Cysteine. L-Cysteine + 2-Oxoglutarate <=> Mercaptopyruvate + Glutamate (R00896, EC 2.6.1.1). Catalysed by aspartate aminotransferase, cytoplasmic: GOT1L1, GOT1; aspartate aminotransferase, mitochondrial: GOT2.
  Phosphoenolpyruvate <=> Pyruvate. Nucleoside triphosphate + Pyruvate <=> NDP + Phosphoenolpyruvate (R02320, EC 2.7.1.40). Catalysed by pyruvate kinase: PKM; pyruvate kinase isozymes R/L: PKLR.
  Oxaloacetate <=> L-Aspartate. L-Aspartate + H2O + Oxygen <=> Oxaloacetate + Ammonia + Hydrogen peroxide (R00357, EC 1.4.3.2). Catalysed by L-amino-acid oxidase: 107124516, 107124520.
  2-Oxoglutarate <=> Succinyl-CoA. 2-Oxoglutarate + CoA + NAD+ <=> Succinyl-CoA + CO2 + NADH + H+ (R08549, EC 1.2.1.105). Catalysed by 2-oxoglutarate dehydrogenase E1 component: 107112812, OGDH; dihydrolipoyl dehydrogenase: DLD; 2-oxoglutarate dehydrogenase E2 component (dihydrolipoamide succinyltransferase): DLST.
  D-Glutamate <=> D-Glutamine. D-Glutamine + H2O <=> D-Glutamate + Ammonia (R01579, EC 3.5.1.2). Catalysed by glutaminase: GLS.
  D-Glutamate <=> 5-Oxo-D-proline. D-Glutamate <=> 5-Oxo-D-proline + H2O (R01583, EC 4.2.1.48). Catalysed by D-glutamate cyclase: DGLUCY (107113340).
  trans,trans-Farnesyl diphosphate <=> Squalene. 2 trans,trans-Farnesyl diphosphate + NADPH + H+ <=> Squalene + 2 Diphosphate + NADP+ (R06223, EC 2.5.1.21). Catalysed by farnesyl-diphosphate farnesyltransferase: FDFT1.
  Lanosterol <=> 4,4-Dimethyl-5alpha-cholesta-8,14,24-trien-3beta-ol. Lanosterol + 6 Reduced ferredoxin + 6 H+ + 3 Oxygen <=> 4,4-Dimethyl-5alpha-cholesta-8,14,24-trien-3beta-ol + Formate + 6 Oxidized ferredoxin + 4 H2O (R12323, EC 1.14.15.36). Catalysed by sterol 14alpha-demethylase: 107108228.
  Zymosterol <=> 5alpha-Cholesta-7,24-dien-3beta-ol (R04804, EC 5.3.3.5). Catalysed by cholestenol Delta-isomerase: EBP.
  Desmosterol <=> Cholesterol. Cholesterol + NADP+ <=> Desmosterol + H+ + NADPH (R01457, EC 1.3.1.72). Catalysed by Delta24-sterol reductase: DHCR24.
  7-Dehydrodesmosterol <=> 7-Dehydrocholesterol. 7-Dehydrodesmosterol + NADPH + H+ <=> 7-Dehydrocholesterol + NADP+ (R07507, EC 1.3.1.72). Catalysed by Delta24-sterol reductase: DHCR24.
  Lathosterol <=> 5alpha-Cholesta-7,24-dien-3beta-ol. Lathosterol + NADP+ <=> 5alpha-Cholesta-7,24-dien-3beta-ol + NADPH + H+ (R05703, EC 1.3.1.72). Catalysed by Delta24-sterol reductase: DHCR24.
  2-Methylpropanoyl-CoA <=> 2-Methylprop-2-enoyl-CoA. 2-Methylpropanoyl-CoA + Acceptor <=> 2-Methylprop-2-enoyl-CoA + Reduced acceptor (R02661, EC 1.3.8.1, 1.3.8.5, 1.3.8.7, 1.3.99.-). Catalysed by butyryl-CoA dehydrogenase: ACADS; acyl-CoA dehydrogenase: ACADM; short-chain 2-methylacyl-CoA dehydrogenase: ACADSB; isobutyryl-CoA dehydrogenase: ACAD8 (107112075).
  2-Methylprop-2-enoyl-CoA <=> (S)-3-Hydroxyisobutyryl-CoA. 2-Methylprop-2-enoyl-CoA + H2O <=> (S)-3-Hydroxyisobutyryl-CoA (R04224, EC 4.2.1.17). Catalysed by enoyl-CoA hydratase: ECHS1; enoyl-CoA hydratase / 3-hydroxyacyl-CoA dehydrogenase / 3,2-trans-enoyl-CoA isomerase: EHHADH; enoyl-CoA hydratase / long-chain 3-hydroxyacyl-CoA dehydrogenase: HADHA.
  (S)-3-Hydroxyisobutyryl-CoA <=> (S)-3-Hydroxyisobutyrate. (S)-3-Hydroxyisobutyryl-CoA + H2O <=> CoA + (S)-3-Hydroxyisobutyrate (R05064, EC 3.1.2.4). Catalysed by 3-hydroxyisobutyryl-CoA hydrolase: HIBCH.
  (S)-3-Hydroxyisobutyrate <=> (S)-Methylmalonate semialdehyde. (S)-3-Hydroxyisobutyrate + NAD+ <=> (S)-Methylmalonate semialdehyde + NADH + H+ (R05066, EC 1.1.1.31). Catalysed by 3-hydroxyisobutyrate dehydrogenase: 107105763, 107105765.
  (S)-Methylmalonate semialdehyde <=> Propanoyl-CoA. (S)-Methylmalonate semialdehyde + CoA + NAD+ <=> Propanoyl-CoA + CO2 + NADH + H+ (R00935, EC 1.2.1.27). Catalysed by malonate-semialdehyde dehydrogenase (acetylating) / methylmalonate-semialdehyde dehydrogenase: ALDH6A1.
  (S)-Methylmalonate semialdehyde <=> Methylmalonate. (S)-Methylmalonate semialdehyde + NAD+ + H2O <=> Methylmalonate + NADH + H+ (R03869, EC 1.2.1.3). Catalysed by aldehyde dehydrogenase (NAD+): ALDH3A2, ALDH2, ALDH16A1; aldehyde dehydrogenase family 9 member A1: 107106980, ALDH9A1; aldehyde dehydrogenase family 7 member A1: ALDH7A1.
  (S)-Methylmalonate semialdehyde <=> Methylmalonate. Methylmalonate + Hydrogen peroxide <=> (S)-Methylmalonate semialdehyde + Oxygen + H2O (R03871, EC 1.2.3.1). Catalysed by aldehyde oxidase: AOX1, 107113599, 107113600, 107117016.
  (S)-Methylmalonate semialdehyde <=> L-3-Aminoisobutanoate. L-3-Aminoisobutanoate + 2-Oxoglutarate <=> (S)-Methylmalonate semialdehyde + L-Glutamate (R04188, EC 2.6.1.22). Catalysed by 4-aminobutyrate aminotransferase / (S)-3-amino-2-methylpropionate transaminase: ABAT.
  2-Methylpropanoyl-CoA <=> [Dihydrolipoyllysine-residue (2-methylpropanoyl)transferase] S-(2-methylpropanoyl)dihydrolipoyllysine. 2-Methylpropanoyl-CoA + Enzyme N6-(dihydrolipoyl)lysine <=> CoA + [Dihydrolipoyllysine-residue (2-methylpropanoyl)transferase] S-(2-methylpropanoyl)dihydrolipoyllysine (R02662, EC 2.3.1.168). Catalysed by 2-oxoisovalerate dehydrogenase E2 component (dihydrolipoyl transacylase): DBT.
  (9Z,12Z,15Z)-Octadecatrienoic acid <=> Phosphatidylcholine. Phosphatidylcholine + H2O <=> 1-Acyl-sn-glycero-3-phosphocholine + (9Z,12Z,15Z)-Octadecatrienoic acid (R07859, EC 3.1.1.4). Catalysed by secretory phospholipase A2: 107109286, PLA2G12B (107109537), 107112450, 107112957, 107115991, PLA2G3 (107116264), PROCA1 (107119393), 107122269, PLA2G12A (107123158), PLA2G1B (107126083); phospholipase B1, membrane-associated: PLB1 (107124490); cytosolic phospholipase A2: 107106952, PLA2G4F (107108204), 107108206, 107108207, 107111822, PLA2G4C (107119252), 107119840, 107119841, 107119842, 107119848, PLA2G4A (107121969); HRAS-like suppressor 3: 107117060, 107118252, 107118253, 107118257, 107118265, 107118670, 107125958.
  Phosphatidylcholine <=> Phosphatidate. Phosphatidylcholine + H2O <=> Phosphatidate + Choline (R01310, EC 3.1.4.4). Catalysed by phospholipase D1/2: PLD1 (107113860), PLD2 (107124417); phospholipase D3/4: PLD3 (107107361), 107111239.
  Phosphatidylcholine <=> Phosphatidylserine. Phosphatidylcholine + L-Serine <=> Phosphatidylserine + Choline (R07377). Catalysed by phosphatidylserine synthase 1: PTDSS1 (107109271).
  (9Z,12Z,15Z)-Octadecatrienoic acid <=> Phosphatidylcholine. Phosphatidylcholine + H2O <=> 2-Acyl-sn-glycero-3-phosphocholine + (9Z,12Z,15Z)-Octadecatrienoic acid (R07860, EC 3.1.1.32). Catalysed by HRAS-like suppressor 3: 107117060, 107118252, 107118253, 107118257, 107118265, 107118670, 107125958.
  Phenylpyruvate <=> 2-Hydroxyphenylacetate. Phenylpyruvate + Oxygen <=> 2-Hydroxyphenylacetate + CO2 (R01372, EC 1.13.11.27). Catalysed by 4-hydroxyphenylpyruvate dioxygenase: HPD.
  Phenylpyruvate <=> 2-Hydroxy-3-phenylpropenoate (R01378, EC 5.3.2.1). Catalysed by phenylpyruvate tautomerase: MIF (107108555).
  L-Phenylalanine <=> Phenylpyruvate. L-Phenylalanine + H2O + Oxygen <=> Phenylpyruvate + Ammonia + Hydrogen peroxide (R00689, EC 1.4.3.2). Catalysed by L-amino-acid oxidase: 107124516, 107124520.
  Phenylacetic acid <=> Phenylacetaldehyde. Phenylacetaldehyde + NAD+ + H2O <=> Phenylacetic acid + NADH + H+ (R02536, EC 1.2.1.5). Catalysed by aldehyde dehydrogenase (NAD(P)+): 107112043, 107121288.
  Phenylacetic acid <=> Phenylacetaldehyde. Phenylacetaldehyde + NADP+ + H2O <=> Phenylacetic acid + NADPH + H+ (R02537, EC 1.2.1.5). Catalysed by aldehyde dehydrogenase (NAD(P)+): 107112043, 107121288.
  3-Fumarylpyruvate <=> Fumarate + Pyruvate. 3-Fumarylpyruvate + H2O <=> Fumarate + Pyruvate (R01085, EC 3.7.1.5). Catalysed by acylpyruvate hydrolase: FAHD1 (107115608).
  Gentisate aldehyde <=> 2,5-Dihydroxybenzoate. 2,5-Dihydroxybenzoate + Hydrogen peroxide <=> Gentisate aldehyde + Oxygen + H2O (R02657, EC 1.2.3.1). Catalysed by aldehyde oxidase: AOX1, 107113599, 107113600, 107117016.
  L-Phenylalanine <=> Phenethylamine. L-Phenylalanine <=> Phenethylamine + CO2 (R00699, EC 4.1.1.28). Catalysed by aromatic-L-amino-acid/L-tryptophan decarboxylase: DDC.
  L-Phenylalanine <=> L-Tyrosine. Tetrahydrobiopterin + L-Phenylalanine + Oxygen <=> Dihydrobiopterin + L-Tyrosine + H2O (R01795, EC 1.14.16.1). Catalysed by phenylalanine-4-hydroxylase: PAH (107119993).
  L-Tyrosine + 3,4-Dihydroxy-L-phenylalanine <=> Dopaquinone. 3,4-Dihydroxy-L-phenylalanine + L-Tyrosine + Oxygen <=> Dopaquinone + 3,4-Dihydroxy-L-phenylalanine + H2O (R02078, EC 1.14.18.1). Catalysed by tyrosinase: TYR.
  3-(4-Hydroxyphenyl)pyruvate <=> 2-Hydroxy-3-(4-hydroxyphenyl)propenoate (R03342, EC 5.3.2.1). Catalysed by phenylpyruvate tautomerase: MIF.
  4-Hydroxyphenylacetaldehyde <=> 4-Hydroxyphenylacetate. 4-Hydroxyphenylacetaldehyde + NAD+ + H2O <=> 4-Hydroxyphenylacetate + NADH + H+ (R02695, EC 1.2.1.5). Catalysed by aldehyde dehydrogenase (NAD(P)+): 107112043, 107121288.
  4-Hydroxyphenylacetaldehyde <=> 4-Hydroxyphenylacetate. 4-Hydroxyphenylacetaldehyde + NADP+ + H2O <=> 4-Hydroxyphenylacetate + NADPH + H+ (R02697, EC 1.2.1.5). Catalysed by aldehyde dehydrogenase (NAD(P)+): 107112043, 107121288.
  Mandelonitrile <=> Prunasin. Prunasin + H2O <=> Mandelonitrile + D-Glucose (R02558, EC 3.2.1.21). Catalysed by beta-glucosidase: 107108312; beta-glucosidase: 107115417.
  Prunasin <=> Amygdalin. Prunasin + D-Glucose <=> Amygdalin + H2O (R02985, EC 3.2.1.21). Catalysed by beta-glucosidase: 107108312; beta-glucosidase: 107115417.
  Quercetin <=> Isoquercitrin. Isoquercitrin + H2O <=> Quercetin + beta-D-Glucose (R13065, EC 3.2.1.21). Catalysed by beta-glucosidase: 107108312; beta-glucosidase: 107115417.
  4-Coumaryl alcohol <=> p-Hydroxyphenyl lignin (R04007, EC 1.11.1.7). Catalysed by peroxiredoxin 6: PRDX6 (107109865).
  Coniferyl alcohol <=> Guaiacyl lignin (R02596, EC 1.11.1.7). Catalysed by peroxiredoxin 6: PRDX6.
  Sinapyl alcohol <=> Syringyl lignin (R03919, EC 1.11.1.7). Catalysed by peroxiredoxin 6: PRDX6.
  cis-Aconitate <=> Itaconate. cis-Aconitate <=> Itaconate + CO2 (R02243, EC 4.1.1.6). Catalysed by aconitate decarboxylase: 107108495, ACOD1 (107120147).
  Citrate <=> beta-Citryl-L-glutamate. ATP + Citrate + L-Glutamate <=> ADP + Orthophosphate + beta-Citryl-L-glutamate (R10677, EC 6.3.1.17). Catalysed by beta-citrylglutamate/N-acetylaspartylglutamate synthase: RIMKLB (107117747).
  3-Phospho-D-glyceroyl phosphate <=> 2,3-Bisphospho-D-glycerate (R01662, EC 5.4.2.4). Catalysed by bisphosphoglycerate/phosphoglycerate mutase: BPGM.
  2,3-Bisphospho-D-glycerate <=> 3-Phospho-D-glycerate. 2,3-Bisphospho-D-glycerate + Protein histidine <=> 3-Phospho-D-glycerate + Protein N(tau)-phospho-L-histidine (R01516, EC 5.4.2.11). Catalysed by bisphosphoglycerate/phosphoglycerate mutase: BPGM.
  2,3-Bisphospho-D-glycerate <=> 2-Phospho-D-glycerate. 2,3-Bisphospho-D-glycerate + H2O <=> 2-Phospho-D-glycerate + Orthophosphate (R09532, EC 3.1.3.80). Catalysed by multiple inositol-polyphosphate phosphatase / 2,3-bisphosphoglycerate 3-phosphatase: MINPP1 (107120017).
  D-Ribulose 5-phosphate <=> D-Ribulose. ATP + D-Ribulose <=> ADP + D-Ribulose 5-phosphate (R01526, EC 2.7.1.47). Catalysed by D-ribulokinase: FGGY (107117532).
  GTP <=> GMP. GTP + H2O <=> GMP + Diphosphate (R00426, EC 3.6.1.9). Catalysed by ectonucleotide pyrophosphatase/phosphodiesterase family member 1/3: ENPP3, ENPP1.
  GMP <=> GDP. GDP + H2O <=> GMP + Orthophosphate (R00328, EC 3.6.1.5, 3.6.1.6). Catalysed by apyrase: ENTPD3, ENTPD8, ENTPD1; ectonucleoside triphosphate diphosphohydrolase 5/6: ENTPD6 (107111965), ENTPD5 (107123169); soluble calcium-activated nucleotidase 1: CANT1 (107115314); ectonucleoside triphosphate diphosphohydrolase 4: ENTPD4 (107107286).
  GDP <=> GTP. GTP + H2O <=> GDP + Orthophosphate (R00335, EC 3.6.1.5). Catalysed by apyrase: ENTPD3, ENTPD8, ENTPD1.
  Guanosine 3'-diphosphate 5'-triphosphate <=> Guanosine 3',5'-bis(diphosphate). Guanosine 3'-diphosphate 5'-triphosphate + H2O <=> Guanosine 3',5'-bis(diphosphate) + Orthophosphate (R03409, EC 3.6.1.11). Catalysed by exopolyphosphatase: PRUNE1 (107121578).
  Guanosine 3',5'-bis(diphosphate) <=> GDP. Guanosine 3',5'-bis(diphosphate) + H2O <=> GDP + Diphosphate (R00336, EC 3.1.7.2). Catalysed by guanosine-3',5'-bis(diphosphate) 3'-pyrophosphohydrolase: HDDC3 (107125323).
  GDP <=> GTP. GTP + Pyruvate <=> GDP + Phosphoenolpyruvate (R00430, EC 2.7.1.40). Catalysed by pyruvate kinase: PKM; pyruvate kinase isozymes R/L: PKLR.
  GTP <=> 3',5'-Cyclic GMP. GTP <=> 3',5'-Cyclic GMP + Diphosphate (R00434, EC 4.6.1.1, 4.6.1.2). Catalysed by adenylate cyclase 1: ADCY1 (107119176); adenylate cyclase 2: ADCY2 (107108835); adenylate cyclase 3: ADCY3 (107124706); adenylate cyclase 4: ADCY4 (107111738); adenylate cyclase 5: 107113906; adenylate cyclase 6: ADCY6 (107120916); adenylate cyclase 7: ADCY7 (107117185); adenylate cyclase 8: ADCY8 (107119214); adenylate cyclase 9: ADCY9 (107109291); adenylate cyclase 10: 107117510, 107121777; guanylate cyclase soluble subunit alpha: GUCY1A1 (107109446), GUCY1A2 (107123339); guanylate cyclase soluble subunit beta: GUCY1B1 (107109445), 107111079, 107125827; heat-stable enterotoxin receptor: GUCY2C (107118370); guanylate cyclase 2F: GUCY2F (107122891); atrial natriuretic peptide receptor 2: NPR2 (107110597), 107111853, 107114522; guanylate cyclase 2G: 107122702.
  3',5'-Cyclic GMP <=> GMP. 3',5'-Cyclic GMP + H2O <=> GMP (R01234, EC 3.1.4.17, 3.1.4.35). Catalysed by cGMP-inhibited 3',5'-cyclic phosphodiesterase B: PDE3B (107120115); dual 3',5'-cyclic-AMP and -GMP phosphodiesterase 11: PDE11A (107119829); calcium/calmodulin-dependent 3',5'-cyclic nucleotide phosphodiesterase: PDE1C (107105742), PDE1A (107106005), PDE1B (107122707); cone cGMP-specific 3',5'-cyclic phosphodiesterase subunit alpha': PDE6C (107106482); retinal rod rhodopsin-sensitive cGMP 3',5'-cyclic phosphodiesterase subunit delta: PDE6D (107108237); retinal cone rhodopsin-sensitive cGMP 3',5'-cyclic phosphodiesterase subunit gamma: PDE6H (107118917); high affinity cGMP-specific 3',5'-cyclic phosphodiesterase 9: PDE9A (107117592); cGMP-specific 3',5'-cyclic phosphodiesterase: PDE5A (107112046); cGMP-dependent 3',5'-cyclic phosphodiesterase: PDE2A (107120890); cAMP and cAMP-inhibited cGMP 3',5'-cyclic phosphodiesterase 10: PDE10A (107119131); cGMP-inhibited 3',5'-cyclic phosphodiesterase A: PDE3A (107112873).
  Guanine <=> GMP. GMP + Diphosphate <=> Guanine + 5-Phospho-alpha-D-ribose 1-diphosphate (R01229, EC 2.4.2.8). Catalysed by hypoxanthine phosphoribosyltransferase: 107109347, HPRT1 (107115642).
  Xanthine <=> Xanthosine 5'-phosphate. Xanthosine 5'-phosphate + Diphosphate <=> Xanthine + 5-Phospho-alpha-D-ribose 1-diphosphate (R02142, EC 2.4.2.8). Catalysed by hypoxanthine phosphoribosyltransferase: 107109347, HPRT1.
  Xanthosine 5'-phosphate <=> Xanthosine. Xanthosine 5'-phosphate + H2O <=> Xanthosine + Orthophosphate (R02719, EC 3.1.3.5). Catalysed by 5'-nucleotidase: 107109481, 107111111, NT5C1A, NT5C2, 107118672, NT5DC4, NT5M; 5'-nucleotidase: NT5E.
  Xanthosine <=> Xanthine. Xanthosine + Orthophosphate <=> Xanthine + alpha-D-Ribose 1-phosphate (R02297, EC 2.4.2.1). Catalysed by purine-nucleoside phosphorylase: PNP, 107119359.
  1,7-Dimethylxanthine <=> 5-Acetylamino-6-formylamino-3-methyluracil (R07940, EC 2.3.1.5). Catalysed by arylamine N-acetyltransferase: 107109832, NAT1 (107109835).
  1,7-Dimethylxanthine <=> 1,7-Dimethyluric acid. 1,7-Dimethylxanthine + Oxygen + H2O <=> 1,7-Dimethyluric acid + Hydrogen peroxide (R07977, EC 1.17.3.2). Catalysed by xanthine dehydrogenase/oxidase: XDH.
  dGTP <=> dGMP. dGTP + H2O <=> dGMP + Diphosphate (R01855, EC 3.6.1.-). Catalysed by XTP/dITP diphosphohydrolase: ITPA (107121046).
  Deoxyguanosine <=> dGMP. ATP + Deoxyguanosine <=> ADP + dGMP (R01967, EC 2.7.1.113). Catalysed by deoxycitidine/deoxyadenosine/deoxyguanosine kinase: 107123240, DCK (107123770); deoxyguanosine kinase: DGUOK (107120328).
  Deoxyguanosine <=> dGMP. dGMP + H2O <=> Deoxyguanosine + Orthophosphate (R01968, EC 3.1.3.5, 3.1.3.89). Catalysed by 5'-nucleotidase: 107109481, 107111111, NT5C1A, NT5C2, 107118672, NT5DC4, NT5M; 5'-deoxynucleotidase: HDDC2 (107121018); 5'-nucleotidase: NT5E.
  Deoxyguanosine <=> Guanine. Deoxyguanosine + Orthophosphate <=> Guanine + 2-Deoxy-D-ribose 1-phosphate (R01969, EC 2.4.2.1). Catalysed by purine-nucleoside phosphorylase: PNP, 107119359.
  Dihydrofolate <=> Folate. Dihydrofolate + NAD+ <=> Folate + NADH + H+ (R02235, EC 1.5.1.3). Catalysed by dihydrofolate reductase: DHFR.
  Folate <=> Tetrahydrofolate. Tetrahydrofolate + 2 NAD+ <=> Folate + 2 NADH + 2 H+ (R00937, EC 1.5.1.3). Catalysed by dihydrofolate reductase: DHFR.
  Tetrahydrofolate <=> 10-Formyltetrahydrofolate. 10-Formyltetrahydrofolate + NADP+ + H2O <=> Tetrahydrofolate + CO2 + NADPH + H+ (R00941, EC 1.5.1.6). Catalysed by formyltetrahydrofolate dehydrogenase: ALDH1L2 (107124197).
  5,10-Methylenetetrahydrofolate <=> 5-Methyltetrahydrofolate. 5-Methyltetrahydrofolate + NADP+ <=> 5,10-Methylenetetrahydrofolate + NADPH + H+ (R01224, EC 1.5.1.53). Catalysed by methylenetetrahydrofolate reductase (NADPH): MTHFR (107117727).
  Tetrahydrofolate <=> Folinic acid. Folinic acid + L-Glutamate <=> Tetrahydrofolate + N-Formyl-L-glutamate (R03189, EC 2.1.2.5). Catalysed by glutamate formiminotransferase / formiminotetrahydrofolate cyclodeaminase: FTCD.
  Folinic acid <=> 5,10-Methenyltetrahydrofolate. ATP + Folinic acid + H+ <=> ADP + Orthophosphate + 5,10-Methenyltetrahydrofolate (R02301, EC 6.3.3.2). Catalysed by 5-formyltetrahydrofolate cyclo-ligase: MTHFS (107117189).
  5,10-Methenyltetrahydrofolate <=> 5-Formiminotetrahydrofolate. 5-Formiminotetrahydrofolate + H+ <=> 5,10-Methenyltetrahydrofolate + Ammonia (R02302, EC 4.3.1.4). Catalysed by glutamate formiminotransferase / formiminotetrahydrofolate cyclodeaminase: FTCD.
  Tetrahydrofolate <=> 10-Formyltetrahydrofolate. L-Methionyl-tRNA + 10-Formyltetrahydrofolate <=> Tetrahydrofolate + N-Formylmethionyl-tRNA (R03940, EC 2.1.2.9). Catalysed by methionyl-tRNA formyltransferase: 107123800.
  Tetrahydrofolate <=> 5,10-Methenyltetrahydrofolate. 5'-Phosphoribosylglycinamide + 5,10-Methenyltetrahydrofolate + H2O <=> 5'-Phosphoribosyl-N-formylglycinamide + Tetrahydrofolate (R04326, EC 2.1.2.2). Catalysed by phosphoribosylamine--glycine ligase / phosphoribosylglycinamide formyltransferase / phosphoribosylformylglycinamidine cyclo-ligase: 107121922, 107121925.
  Folate <=> Tetrahydrofolate. Tetrahydrofolate + 2 NADP+ <=> Folate + 2 NADPH + 2 H+ (R00940, EC 1.5.1.3). Catalysed by dihydrofolate reductase: DHFR.
  Dihydrofolate <=> Folate. Dihydrofolate + NADP+ <=> Folate + NADPH + H+ (R02236, EC 1.5.1.3). Catalysed by dihydrofolate reductase: DHFR.
  L-Methionine <=> 4-Methylthio-2-oxobutanoic acid. L-Methionine + H2O + Oxygen <=> 4-Methylthio-2-oxobutanoic acid + Ammonia + Hydrogen peroxide (R00648, EC 1.4.3.2). Catalysed by L-amino-acid oxidase: 107124516, 107124520.
  Methanethiol <=> Hydrogen sulfide. Methanethiol + Oxygen + H2O <=> Hydrogen sulfide + Formaldehyde + Hydrogen peroxide (R01851, EC 1.8.3.4). Catalysed by methanethiol oxidase: 107111427, 107120550, SELENBP1 (107120551).
  Thiosulfate <=> Sulfite. Thiosulfate + Cyanide ion <=> Sulfite + Thiocyanate (R01931, EC 2.8.1.1). Catalysed by thiosulfate/3-mercaptopyruvate sulfurtransferase: MPST, TST.
  ADP <=> AMP. ADP + H2O <=> AMP + Orthophosphate (R00122, EC 3.6.1.5). Catalysed by apyrase: ENTPD3, ENTPD8, ENTPD1.
  AMP <=> Adenosine. ATP + Adenosine <=> ADP + AMP (R00185, EC 2.7.1.20). Catalysed by adenosine kinase: ADK (107113223).
  Adenosine <=> Adenine. Adenosine + Orthophosphate <=> Adenine + alpha-D-Ribose 1-phosphate (R01561, EC 2.4.2.1). Catalysed by purine-nucleoside phosphorylase: PNP, 107119359; purine-nucleoside/S-methyl-5'-thioadenosine phosphorylase / adenosine deaminase: LACC1.
  AMP <=> Adenine. AMP + Diphosphate <=> Adenine + 5-Phospho-alpha-D-ribose 1-diphosphate (R00190, EC 2.4.2.7). Catalysed by adenine phosphoribosyltransferase: APRT (107115628).
  P1,P4-Bis(5'-adenosyl)tetraphosphate <=> ATP. P1,P4-Bis(5'-adenosyl)tetraphosphate + H2O <=> ATP + AMP (R00184, EC 3.6.1.17). Catalysed by bis(5'-nucleosidyl)-tetraphosphatase: NUDT2 (107122912), 107125474.
  ATP <=> AMP. ATP + H2O <=> AMP + Diphosphate (R00087, EC 3.6.1.9). Catalysed by ectonucleotide pyrophosphatase/phosphodiesterase family member 1/3: ENPP3, ENPP1.
  ATP <=> 3',5'-Cyclic AMP. ATP <=> 3',5'-Cyclic AMP + Diphosphate (R00089, EC 4.6.1.1). Catalysed by adenylate cyclase 1: ADCY1; adenylate cyclase 2: ADCY2; adenylate cyclase 3: ADCY3; adenylate cyclase 4: ADCY4; adenylate cyclase 5: 107113906; adenylate cyclase 6: ADCY6; adenylate cyclase 7: ADCY7; adenylate cyclase 8: ADCY8; adenylate cyclase 9: ADCY9; adenylate cyclase 10: 107117510, 107121777.
